Pathway: Flagellar assembly - Halomonas sp. DN3
KEGG pathway hadn02040
Organism: Halomonas sp. DN3 (Prokaryotes > Bacteria > other Gammaproteobacteria > Halomonas)
Projected from a reference pathway through KEGG orthologs, so not all of it need apply to this organism.
Only part of this genome's gene assignments is listed here.
Class: Cellular Processes > Cell motility

Genes:
- flgB (NKF27_20070): flagellar basal-body rod protein FlgB [K02387]
- flgC (NKF27_20065): flagellar basal-body rod protein FlgC [K02388]
- flgD (NKF27_20060): flagellar basal-body rod modification protein FlgD [K02389]
- flgE (NKF27_20055): flagellar hook protein FlgE [K02390]
- flgF (NKF27_20050): flagellar basal-body rod protein FlgF [K02391]
- flgG (NKF27_20045): flagellar basal-body rod protein FlgG [K02392]
- flgJ (NKF27_20030): peptidoglycan hydrolase FlgJ [K02395]
- flgK (NKF27_20025): flagellar hook-associated protein 1 [K02396]
- flgL (NKF27_20020): flagellar hook-associated protein 3 FlgL [K02397]
- flgM (NKF27_20080): negative regulator of flagellin synthesis FlgM [K02398]
- NKF27_20085: flagellar protein FlgN [K02399]
- flhA (NKF27_20265): flagellar biosynthesis protein FlhA [K02400]
- flhB (NKF27_20260): flagellar biosynthesis protein FlhB [K02401]
- flhC (NKF27_20200): flagellar transcriptional activator FlhC [K02402]
- fliD (NKF27_20170): flagellar hook-associated protein 2 [K02407]
- fliE (NKF27_19695): flagellar hook-basal body complex protein FliE [K02408]
- fliF (NKF27_19700): flagellar M-ring protein FliF [K02409]
- fliG (NKF27_19705): flagellar motor switch protein FliG [K02410]
- fliI (NKF27_19715): flagellum-specific ATP synthase [K02412; EC 7.4.2.8]
- fliJ (NKF27_19720): flagellar protein FliJ [K02413]
- fliL (NKF27_19730): flagellar protein FliL [K02415]
- fliM (NKF27_19735): flagellar motor switch protein FliM [K02416]
- fliN (NKF27_19740): flagellar motor switch protein FliN [K02417]
- fliO (NKF27_19745): flagellar protein FliO/FliZ [K02418]
- fliP (NKF27_19750): flagellar biosynthesis protein FliP [K02419]
- fliQ (NKF27_19755): flagellar biosynthesis protein FliQ [K02420]
- fliR (NKF27_19760): flagellar biosynthesis protein FliR [K02421]
- fliS (NKF27_20175): flagellar secretion chaperone FliS [K02422]
- fliT (NKF27_20180): flagellar protein FliT [K02423]
- motA (NKF27_20205): chemotaxis protein MotA [K02556]
- motB (NKF27_20210): chemotaxis protein MotB [K02557]
- rpoD (NKF27_03800): RNA polymerase primary sigma factor [K03086]
- NKF27_20270: flagellar protein FlhE [K03516]
